Tetrahydrobiopterin metabolism in Bacillus cereus BAG6O 2
Subsystem of AGORA2 Bacillus cereus BAG6O 2, a genome-scale metabolic model of Bacillus cereus BAG6O 2, version 2.01. It holds 5 reactions and 7 genes.

1. GTP Cyclohydrolase I (GTPCI), EC 3.5.4.16
   GTP + Water => 7,8-dihydroneopterin 3-triphosphate(4-) + Formate + proton  (cytosol)
   Genes: 1053193.3.3892_1.peg
   Rhea 17476; KEGG R00424; MetaNetX MNXR100453

2. 6-Pyruvoyltetrahydropterin Synthase (PTHPS), EC 4.2.3.12
   7,8-dihydroneopterin 3-triphosphate(4-) => 6-pyruvoyl-5,6,7,8-tetrahydropterin + triphosphate(5-)  (cytosol)
   Genes: WP_002011526.1
   Rhea 22051; KEGG R04286; MetaNetX MNXR103331

3. Tetrahydrobiopterin-4A-Carbinolamine Dehydratase (THBPT4ACAMDASE)
   4a-hydroxytetrahydrobiopterin => 6,7-dihydrobiopterin + Water  (cytosol)
   Genes: WP_002111944.1 or IEM_RS09280
   MetaNetX MNXR104802

4. 6, 7-Dihydropteridine Reductase (DHPR), EC 1.5.1.34
   6,7-dihydrobiopterin + proton + Nicotinamide adenine dinucleotide - reduced => Nicotinamide adenine dinucleotide + 5,6,7,8-tetrahydrobiopterin  (cytosol)
   Genes: IEM_RS02995 or WP_002110184.1 or WP_002111443.1
   MetaNetX MNXR97436

5. NADPH:6, 7-Dihydropteridine Oxidoreductase Ec:1.5.1.34 (r0398)
   6,7-dihydrobiopterin + proton + Nicotinamide adenine dinucleotide phosphate - reduced => Nicotinamide adenine dinucleotide phosphate + 5,6,7,8-tetrahydrobiopterin  (cytosol)
   Genes: WP_002110184.1 or WP_002111443.1 or IEM_RS02995
   MetaNetX MNXR105334

Genes: IEM_RS02995, WP_002110184.1, WP_002111443.1, 1053193.3.3892_1.peg, WP_002011526.1, WP_002111944.1, IEM_RS09280